Model Exported from COBRA Toolbox (saranicolesousa/Project): Transport Extracellular
Organism: Lactiplantibacillus plantarum WCFS1
14 reactions and 29 genes.
The model file names no subsystems; reactions are grouped by the subsystem or pathway that their identifiers have in BiGG, VMH, KEGG or MetaCyc, so a group may be only a fragment of its pathway.

- ATP [cytosol] + H2O [cytosol] + Spermidine [extra_organism] → ADP [cytosol] + H [cytosol] + Phosphate [cytosol] + Spermidine [cytosol]. spermidine transport via ABC system (EC 3.6.3.31), encoded by COBRAProtein66 and COBRAProtein67 and COBRAProtein68 and COBRAProtein69.
- ATP [cytosol] + H2O [cytosol] + L Valine [extra_organism] → ADP [cytosol] + H [cytosol] + Phosphate [cytosol] + L Valine [cytosol]. L valine transport via ABC system, encoded by COBRAProtein137 and COBRAProtein136 and COBRAProtein135 and COBRAProtein134 and COBRAProtein133.
- Phosphoenolpyruvate [cytosol] + D Sorbitol [extra_organism] → Pyruvate [cytosol] + D Sorbitol 6 phosphate [cytosol]. D sorbitol transport via PEPPyr PTS, encoded by COBRAProtein5 and ((COBRAProtein259 and COBRAProtein257 and COBRAProtein258) or (COBRAProtein260 and COBRAProtein261 and COBRAProtein262)) and COBRAProtein4.
- H [extra_organism] + L Serine [extra_organism] ⇌ H [cytosol] + L Serine [cytosol]. L serine transport inout via proton symport, encoded by COBRAProtein341.
- H [extra_organism] + L Lactate [extra_organism] ⇌ H [cytosol] + L Lactate [cytosol]. L lactate reversible transport via proton symport, encoded by COBRAProtein412.
- H [extra_organism] + L Lysine [extra_organism] → H [cytosol] + L Lysine [cytosol]. L lysine transport inout via proton symport, encoded by COBRAProtein288.
- Galactitol [extra_organism] + Phosphoenolpyruvate [cytosol] → Galactitol 1 phosphate [cytosol] + Pyruvate [cytosol]. Galactitol transport via PEPPyr PTS, encoded by COBRAProtein5 and ((COBRAProtein498 and COBRAProtein496 and COBRAProtein497) or (COBRAProtein501 and COBRAProtein499 and COBRAProtein500)) and COBRAProtein4.
- H [extra_organism] + Melibiose [extra_organism] → H [cytosol] + Melibiose [cytosol]. melibiose transport in via symport, encoded by COBRAProtein398.
- ATP [cytosol] + H2O [cytosol] + Putrescine [extra_organism] → ADP [cytosol] + H [cytosol] + Phosphate [cytosol] + Putrescine [cytosol]. putrescine transport via ABC system (EC 3.6.3.31), encoded by COBRAProtein66 and COBRAProtein67 and COBRAProtein68 and COBRAProtein69.
- ATP [cytosol] + H2O [cytosol] + L Isoleucine [extra_organism] → ADP [cytosol] + H [cytosol] + L Isoleucine [cytosol] + Phosphate [cytosol]. L isoleucine transport via ABC system, encoded by COBRAProtein137 and COBRAProtein136 and COBRAProtein135 and COBRAProtein134 and COBRAProtein133.
- Choline [extra_organism] + H [extra_organism] ⇌ Choline [cytosol] + H [cytosol]. choline transport inout via proton symport, encoded by COBRAProtein19.
- H [extra_organism] + D Lactate [extra_organism] ⇌ H [cytosol] + D Lactate [cytosol]. D lactate transport via proton symport, encoded by COBRAProtein412.
- ATP [cytosol] + H2O [cytosol] + L Leucine [extra_organism] → ADP [cytosol] + H [cytosol] + L Leucine [cytosol] + Phosphate [cytosol]. L leucine transport via ABC system, encoded by COBRAProtein137 and COBRAProtein136 and COBRAProtein135 and COBRAProtein134 and COBRAProtein133.
- L Fucose [extra_organism] + H [extra_organism] ⇌ L Fucose [cytosol] + H [cytosol]. L fucose transport via proton symport, encoded by COBRAProtein13.

Genes: COBRAProtein66, COBRAProtein67, COBRAProtein68, COBRAProtein69, COBRAProtein137, COBRAProtein136, COBRAProtein135, COBRAProtein134, COBRAProtein133, COBRAProtein5, COBRAProtein259, COBRAProtein257, COBRAProtein258, COBRAProtein260, COBRAProtein261, COBRAProtein262, COBRAProtein4, COBRAProtein341, COBRAProtein412, COBRAProtein288, COBRAProtein498, COBRAProtein496, COBRAProtein497, COBRAProtein501, COBRAProtein499, COBRAProtein500, COBRAProtein398, COBRAProtein19, COBRAProtein13